A KEGG organism pathway
Organism: Salmonella enterica subsp. enterica serovar Bareilly (Prokaryotes > Bacteria > Enterobacteria > Salmonella) (part 8 of 10)
Projected from a reference pathway through KEGG orthologs, so not all of it need apply to this organism.

Further reactions:
  L-Methionine <=> L-Methionine S-oxide. L-Methionine + Thioredoxin disulfide + H2O <=> L-Methionine S-oxide + Thioredoxin (R02025, EC 1.8.4.14). Catalysed by L-methionine (R)-S-oxide reductase: SEEB0189_010260.
  Cob(I)yrinate a,c diamide <=> Adenosyl cobyrinate a,c diamide. Cob(I)yrinate a,c diamide + ATP <=> Adenosyl cobyrinate a,c diamide + Triphosphate (R05220, EC 2.5.1.17). Catalysed by cob(I)alamin adenosyltransferase: SEEB0189_010905.
  1-(5'-Phosphoribosyl)-5-amino-4-imidazolecarboxamide <=> 5-Amino-4-imidazolecarboxyamide. 1-(5'-Phosphoribosyl)-5-amino-4-imidazolecarboxamide + Diphosphate <=> 5-Amino-4-imidazolecarboxyamide + 5-Phospho-alpha-D-ribose 1-diphosphate (R04378, EC 2.4.2.7). Catalysed by adenine phosphoribosyltransferase: SEEB0189_016880.
  IMP <=> Inosine. ATP + Inosine <=> ADP + IMP (R01131, EC 2.7.1.73). Catalysed by inosine kinase: SEEB0189_016840.
  Hypoxanthine <=> Deoxyinosine. Deoxyinosine + Orthophosphate <=> Hypoxanthine + 2-Deoxy-D-ribose 1-phosphate (R02748, EC 2.4.2.1). Catalysed by purine-nucleoside phosphorylase: SEEB0189_007455; purine-nucleoside phosphorylase: deoD.
  IMP <=> Hypoxanthine. IMP + Diphosphate <=> Hypoxanthine + 5-Phospho-alpha-D-ribose 1-diphosphate (R01132, EC 2.4.2.8). Catalysed by hypoxanthine phosphoribosyltransferase: SEEB0189_018490.
  IMP <=> GMP. IMP + Ammonia + NADP+ <=> GMP + NADPH + H+ (R01134, EC 1.7.1.7). Catalysed by GMP reductase: SEEB0189_018675.
  Dimethylallyl diphosphate <=> tRNA containing 6-isopentenyladenosine. Dimethylallyl diphosphate + tRNA adenine <=> Diphosphate + tRNA containing 6-isopentenyladenosine (R01122, EC 2.5.1.75). Catalysed by tRNA dimethylallyltransferase: miaA (SEEB0189_020570).
  3-Methyl-2-oxobutanoic acid <=> L-Valine. L-Valine + Pyruvate <=> 3-Methyl-2-oxobutanoic acid + L-Alanine (R01215, EC 2.6.1.66). Catalysed by valine--pyruvate aminotransferase: avtA (SEEB0189_001550); alanine-synthesizing transaminase: SEEB0189_007925.
  2-Oxobutanoate <=> Propanoyl-CoA. 2-Oxobutanoate + CoA <=> Propanoyl-CoA + Formate (R06987, EC 2.3.1.54). Catalysed by formate C-acetyltransferase: SEEB0189_003660, SEEB0189_014705.
  alpha-D-Glucose <=> D-Fructose (R00878, EC 5.3.1.5). Catalysed by xylose isomerase: SEEB0189_001575.
  D-Fructose <=> D-Fructose 6-phosphate. ATP + D-Fructose <=> ADP + D-Fructose 6-phosphate (R00760, EC 2.7.1.4). Catalysed by fructokinase: SEEB0189_017335.
  D-Fructose 1-phosphate <=> Glycerone phosphate. D-Fructose 1-phosphate <=> Glycerone phosphate + D-Glyceraldehyde (R02568, EC 4.1.2.13). Catalysed by fructose-bisphosphate aldolase, class II: SEEB0189_004545; fructose-bisphosphate aldolase, class I: SEEB0189_008810.
  D-Fructose 1-phosphate <=> D-Fructose 1,6-bisphosphate. ATP + D-Fructose 1-phosphate <=> ADP + D-Fructose 1,6-bisphosphate (R13203, EC 2.7.1.56). Catalysed by 1-phosphofructokinase: fruK (SEEB0189_008485).
  D-Mannose <=> D-Mannose 6-phosphate. Protein N(pi)-phospho-L-histidine + D-Mannose <=> Protein histidine + D-Mannose 6-phosphate (R02630, EC 2.7.1.191). Catalysed by mannose PTS system EIIA component: SEEB0189_016395; mannose PTS system EIIAB component: SEEB0189_010345; mannose PTS system EIIC component: SEEB0189_010340; mannose PTS system EIID component: SEEB0189_010335.
  D-Fructose <=> D-Fructose 1-phosphate. Protein N(pi)-phospho-L-histidine + D-Fructose <=> Protein histidine + D-Fructose 1-phosphate (R03232, EC 2.7.1.202). Catalysed by fructose PTS system EIIBC or EIIC component: SEEB0189_000590, SEEB0189_003595, SEEB0189_008490.
  alpha-D-Glucose <=> beta-D-Glucose (R01602, EC 5.1.3.3). Catalysed by aldose 1-epimerase: galM.
  beta-D-Glucose <=> beta-D-Glucose 6-phosphate. ATP + beta-D-Glucose <=> ADP + beta-D-Glucose 6-phosphate (R01600, EC 2.7.1.2). Catalysed by glucokinase: glk.
  alpha-D-Glucose 6-phosphate <=> alpha-D-Glucose. Protein N(pi)-phospho-L-histidine + D-Glucose <=> Protein histidine + alpha-D-Glucose 6-phosphate (R02738, EC 2.7.1.199). Catalysed by sugar PTS system EIIA component: SEEB0189_007395; glucose PTS system EIICB or EIICBA component: SEEB0189_013555.
  CTP <=> CMP. CTP + H2O <=> CMP + Diphosphate (R00515, EC 3.6.1.65, 3.6.1.9, 3.6.1.-). Catalysed by nucleoside triphosphate diphosphatase: mazG; nucleoside triphosphate pyrophosphatase: SEEB0189_003000; (d)CTP diphosphatase: SEEB0189_013025.
  CMP <=> Cytosine. CMP + H2O <=> Cytosine + D-Ribose 5-phosphate (R00510, EC 3.2.2.10). Catalysed by pyrimidine/purine-5'-nucleotide nucleosidase: SEEB0189_005280.
  CMP <=> Cytidine. CMP + H2O <=> Cytidine + Orthophosphate (R00511, EC 3.1.3.5, 3.1.3.-). Catalysed by 5'-nucleotidase: SEEB0189_015880; 5'/3'-nucleotidase: surE; pyrimidine 5'-nucleotidase: SEEB0189_019585; 5'-nucleotidase / UDP-sugar diphosphatase: ushA.
  Cytidine <=> Uridine. Cytidine + H2O <=> Uridine + Ammonia (R01878, EC 3.5.4.5). Catalysed by cytidine deaminase: SEEB0189_008595.
  Uridine <=> Uracil. Uridine + H2O <=> Uracil + D-Ribose (R01080, EC 3.2.2.3, 3.2.2.8). Catalysed by pyrimidine-specific ribonucleoside hydrolase: rihA (SEEB0189_015975); non-specific riboncleoside hydrolase: SEEB0189_019130.
  Uracil <=> Cytosine. Cytosine + H2O <=> Uracil + Ammonia (R00974, EC 3.5.4.1). Catalysed by cytosine/creatinine deaminase: SEEB0189_003190.
  Cytidine <=> Cytosine. Cytidine + H2O <=> Cytosine + D-Ribose (R02137, EC 3.2.2.8). Catalysed by pyrimidine-specific ribonucleoside hydrolase: rihA; non-specific riboncleoside hydrolase: SEEB0189_019130.
  Cytidine <=> Cytosine. Cytidine + Orthophosphate <=> Cytosine + alpha-D-Ribose 1-phosphate (R02296, EC 2.4.2.2). Catalysed by purine/pyrimidine-nucleoside phosphorylase: SEEB0189_017345.
  CMP <=> Cytidine. ATP + Cytidine <=> ADP + CMP (R00513, EC 2.7.1.48). Catalysed by uridine kinase: SEEB0189_008895.
  CMP <=> Cytidine. UTP + Cytidine <=> UDP + CMP (R00516). Catalysed by uridine kinase: SEEB0189_008895.
  CMP <=> Cytidine. GTP + Cytidine <=> GDP + CMP (R00517, EC 2.7.1.48). Catalysed by uridine kinase: SEEB0189_008895.
  CMP <=> Cytidine. dATP + Cytidine <=> dADP + CMP (R01548). Catalysed by uridine kinase: SEEB0189_008895.
  CMP <=> Cytidine. dGTP + Cytidine <=> dGDP + CMP (R02091). Catalysed by uridine kinase: SEEB0189_008895.
  CMP <=> Cytidine. dCTP + Cytidine <=> dCDP + CMP (R02371). Catalysed by uridine kinase: SEEB0189_008895.
  CMP <=> Cytidine. dUTP + Cytidine <=> dUDP + CMP (R02372). Catalysed by uridine kinase: SEEB0189_008895.
  CDP <=> CMP. ATP + CMP <=> ADP + CDP (R00512, EC 2.7.4.25). Catalysed by CMP/dCMP kinase: cmk (SEEB0189_014670).
  dCTP <=> dCMP. dCTP + H2O <=> dCMP + Diphosphate (R01668, EC 3.6.1.65). Catalysed by (d)CTP diphosphatase: SEEB0189_013025.
  dCTP <=> dUTP. dCTP + H2O <=> dUTP + Ammonia (R02325, EC 3.5.4.13). Catalysed by dCTP deaminase: SEEB0189_008900.
  dUDP <=> dUMP. ATP + dUMP <=> ADP + dUDP (R02098, EC 2.7.4.9). Catalysed by dTMP kinase: SEEB0189_013570.
  dUTP <=> UTP. UTP + Formate <=> dUTP + CO2 + H2O (R11635, EC 1.1.98.6). Catalysed by ribonucleoside-triphosphate reductase (formate): SEEB0189_020115.
  CTP <=> dCTP. CTP + Formate <=> dCTP + CO2 + H2O (R11636, EC 1.1.98.6). Catalysed by ribonucleoside-triphosphate reductase (formate): SEEB0189_020115.
  Glutaconyl-1-CoA <=> Crotonoyl-CoA. Glutaconyl-1-CoA <=> Crotonoyl-CoA + CO2 (R03028, EC 1.3.8.6, 7.2.4.5). Catalysed by carboxybiotin decarboxylase: SEEB0189_003105, SEEB0189_019115.
  D-Lysine <=> Cadaverine. D-Lysine <=> Cadaverine + CO2 (R12305, EC 4.1.1.116). Catalysed by D-ornithine/D-lysine decarboxylase: SEEB0189_007775.
  L-Serine <=> D-Serine (R00589, EC 5.1.1.10). Catalysed by amino-acid racemase: SEEB0189_005045.
  D-Serine <=> Pyruvate. D-Serine <=> Pyruvate + Ammonia (R00221, EC 4.3.1.18). Catalysed by D-serine dehydratase: SEEB0189_000860.
  L-Serine <=> Dehydroalanine. L-Serine <=> Dehydroalanine + H2O (R00590, EC 4.3.1.17). Catalysed by L-serine dehydratase: SEEB0189_003665, SEEB0189_005270, SEEB0189_008530, SEEB0189_010360.
  L-Serine <=> 5,10-Methylenetetrahydromethanopterin. L-Serine + 5,6,7,8-Tetrahydromethanopterin <=> 5,10-Methylenetetrahydromethanopterin + Glycine + H2O (R09099, EC 2.1.2.1). Catalysed by glycine hydroxymethyltransferase: glyA.
  D-Glycerate <=> 2-Hydroxy-3-oxopropanoate. D-Glycerate + NAD+ <=> 2-Hydroxy-3-oxopropanoate + NADH + H+ (R01745, EC 1.1.1.60). Catalysed by 2-hydroxy-3-oxopropionate reductase: garR (SEEB0189_003630), SEEB0189_016700.
  D-Glycerate <=> 2-Hydroxy-3-oxopropanoate. D-Glycerate + NADP+ <=> 2-Hydroxy-3-oxopropanoate + NADPH + H+ (R01747, EC 1.1.1.60). Catalysed by 2-hydroxy-3-oxopropionate reductase: garR, SEEB0189_016700.
  Chitobiose <=> N-Acetyl-D-glucosamine. Chitobiose + H2O <=> 2 N-Acetyl-D-glucosamine (R00022, EC 3.2.1.52). Catalysed by beta-N-acetylhexosaminidase: SEEB0189_013530.
  Uroporphyrinogen I <=> Coproporphyrinogen I. Uroporphyrinogen I <=> Coproporphyrinogen I + 4 CO2 (R04972, EC 4.1.1.37). Catalysed by uroporphyrinogen decarboxylase: hemE.
  Heme <=> Heme O. Heme + H2O + trans,trans-Farnesyl diphosphate <=> Heme O + Diphosphate (R07411, EC 2.5.1.141). Catalysed by heme o synthase: SEEB0189_017095.
  Hydroxyproline <=> L-1-Pyrroline-3-hydroxy-5-carboxylate. Hydroxyproline + NAD+ <=> L-1-Pyrroline-3-hydroxy-5-carboxylate + NADH + H+ (R03291, EC 1.5.1.2). Catalysed by pyrroline-5-carboxylate reductase: SEEB0189_017370.
  Hydroxyproline <=> L-1-Pyrroline-3-hydroxy-5-carboxylate. Hydroxyproline + NADP+ <=> L-1-Pyrroline-3-hydroxy-5-carboxylate + NADPH + H+ (R03293, EC 1.5.1.2). Catalysed by pyrroline-5-carboxylate reductase: SEEB0189_017370.
  alpha-D-Ribose 1-phosphate <=> D-Ribose 5-phosphate (R01057, EC 5.4.2.2, 5.4.2.7). Catalysed by phosphoglucomutase: SEEB0189_015795; phosphopentomutase: SEEB0189_019535.
  UMP <=> UTP. UTP + H2O <=> UMP + Diphosphate (R00662, EC 3.6.1.9, 3.6.1.-). Catalysed by nucleoside triphosphate diphosphatase: mazG; nucleoside triphosphate pyrophosphatase: SEEB0189_003000; UTP pyrophosphatase: SEEB0189_003760.
  UMP <=> Uridine. UMP + H2O <=> Uridine + Orthophosphate (R00963, EC 3.1.3.5, 3.1.3.-). Catalysed by 5'-nucleotidase: SEEB0189_015880; 5'/3'-nucleotidase: surE; pyrimidine 5'-nucleotidase: SEEB0189_019585; 5'-nucleotidase / UDP-sugar diphosphatase: ushA.
  UMP <=> Uracil. UMP + Diphosphate <=> Uracil + 5-Phospho-alpha-D-ribose 1-diphosphate (R00966, EC 2.4.2.9). Catalysed by uracil phosphoribosyltransferase: upp (SEEB0189_007060).
  UMP <=> Uridine. UTP + Uridine <=> UDP + UMP (R00967). Catalysed by uridine kinase: SEEB0189_008895.
  UMP <=> Uridine. GTP + Uridine <=> GDP + UMP (R00968, EC 2.7.1.48). Catalysed by uridine kinase: SEEB0189_008895.
  UMP <=> Uridine. ITP + Uridine <=> IDP + UMP (R00970). Catalysed by uridine kinase: SEEB0189_008895.
  UMP <=> Uridine. dGTP + Uridine <=> dGDP + UMP (R01880). Catalysed by uridine kinase: SEEB0189_008895.
  UMP <=> Uridine. dTTP + Uridine <=> dTDP + UMP (R02097). Catalysed by uridine kinase: SEEB0189_008895.
  UMP <=> Uridine. dCTP + Uridine <=> dCDP + UMP (R02327). Catalysed by uridine kinase: SEEB0189_008895.
  UMP <=> Uridine. dUTP + Uridine <=> dUDP + UMP (R02332). Catalysed by uridine kinase: SEEB0189_008895.
  UMP <=> Uracil. UMP + H2O <=> Uracil + D-Ribose 5-phosphate (R12955, EC 3.2.2.10). Catalysed by pyrimidine/purine-5'-nucleotide nucleosidase: SEEB0189_005280.
  Riboflavin <=> FMN. FMN + H2O <=> Riboflavin + Orthophosphate (R00548, EC 3.1.3.102, 3.1.3.2). Catalysed by acid phosphatase (class B): aphA (SEEB0189_021200); acid phosphatase (class A): SEEB0189_020775; FMN hydrolase / 5-amino-6-(5-phospho-D-ribitylamino)uracil phosphatase: SEEB0189_015020; FMN hydrolase / 5-amino-6-(5-phospho-D-ribitylamino)uracil phosphatase: SEEB0189_022590.
  Thiamin diphosphate <=> Thiamin monophosphate. Thiamin diphosphate + H2O <=> Thiamin monophosphate + Orthophosphate (R00615, EC 3.6.1.-). Catalysed by ribosome biogenesis GTPase / thiamine phosphate phosphatase: SEEB0189_020625.
  Thiamin diphosphate <=> Thiamin triphosphate. Thiamin diphosphate + ADP <=> Thiamin triphosphate + AMP (R11319, EC 2.7.4.3). Catalysed by adenylate kinase: adk.
  Inositol 1-phosphate <=> myo-Inositol. Inositol 1-phosphate + H2O <=> myo-Inositol + Orthophosphate (R01185, EC 3.1.3.25). Catalysed by myo-inositol-1(or 4)-monophosphatase: SEEB0189_006820.
  myo-Inositol <=> 2,4,6/3,5-Pentahydroxycyclohexanone. myo-Inositol + NAD+ <=> 2,4,6/3,5-Pentahydroxycyclohexanone + NADH + H+ (R01183, EC 1.1.1.18). Catalysed by myo-inositol 2-dehydrogenase / D-chiro-inositol 1-dehydrogenase: SEEB0189_020210, SEEB0189_020245.
  2,4,6/3,5-Pentahydroxycyclohexanone <=> 3D-3,5/4-Trihydroxycyclohexane-1,2-dione. 2,4,6/3,5-Pentahydroxycyclohexanone <=> 3D-3,5/4-Trihydroxycyclohexane-1,2-dione + H2O (R02782, EC 4.2.1.44). Catalysed by inosose dehydratase: SEEB0189_020250.
  3D-3,5/4-Trihydroxycyclohexane-1,2-dione <=> 5-Deoxy-D-glucuronate. 3D-3,5/4-Trihydroxycyclohexane-1,2-dione + H2O <=> 5-Deoxy-D-glucuronate (R08603, EC 3.7.1.22). Catalysed by 3D-(3,5/4)-trihydroxycyclohexane-1,2-dione acylhydrolase (decyclizing): SEEB0189_020215.
  5-Deoxy-D-glucuronate <=> 2-Deoxy-5-keto-D-gluconic acid (R08503, EC 5.3.1.30). Catalysed by 5-deoxy-glucuronate isomerase: SEEB0189_020265.
  Menaquinone <=> Menaquinol. Menaquinone + H+ + NADH <=> Menaquinol + NAD+ (R02964, EC 1.6.5.2). Catalysed by NAD(P)H dehydrogenase (quinone): SEEB0189_013980; NAD(P)H dehydrogenase (quinone): SEEB0189_020370.
  2-Polyprenyl-6-methoxyphenol <=> 2-Polyprenyl-6-methoxy-1,4-benzoquinone. 2-Polyprenyl-6-methoxyphenol + Oxygen <=> 2-Polyprenyl-6-methoxy-1,4-benzoquinone + H2O (R08773, EC 1.14.13.-). Catalysed by 2-octaprenyl-6-methoxyphenol hydroxylase: SEEB0189_004600.
  2-Polyprenyl-6-methoxy-1,4-benzoquinone <=> 2-Polyprenyl-3-methyl-6-methoxy-1,4-benzoquinone. 2-Polyprenyl-6-methoxy-1,4-benzoquinone + S-Adenosyl-L-methionine <=> 2-Polyprenyl-3-methyl-6-methoxy-1,4-benzoquinone + S-Adenosyl-L-homocysteine (R08774). Catalysed by demethylmenaquinone methyltransferase / 2-methoxy-6-polyprenyl-1,4-benzoquinol methylase: ubiE.
  2-Polyprenyl-3-methyl-6-methoxy-1,4-benzoquinone <=> 2-Polyprenyl-3-methyl-5-hydroxy-6-methoxy-1,4-benzoquinone. 2-Polyprenyl-3-methyl-6-methoxy-1,4-benzoquinone + Reduced acceptor + Oxygen <=> 2-Polyprenyl-3-methyl-5-hydroxy-6-methoxy-1,4-benzoquinone + Acceptor + H2O (R08775, EC 1.14.13.-). Catalysed by 3-demethoxyubiquinol 3-hydroxylase: ubiF.
  Links Ubiquinol and Ubiquinone. 2 Ubiquinol + Oxygen + 4 H+ <=> 2 Ubiquinone + 2 H2O + 4 H+ (R11325, EC 7.1.1.7). Catalysed by cytochrome bd ubiquinol oxidase subunit I: SEEB0189_010530, SEEB0189_015650, SEEB0189_017510; cytochrome bd ubiquinol oxidase subunit II: SEEB0189_010525, SEEB0189_015645, SEEB0189_017505.
  Links Ubiquinol and Ubiquinone. 2 Ubiquinol + Oxygen + 8 H+ <=> 2 Ubiquinone + 2 H2O + 8 H+ (R11335, EC 7.1.1.3). Catalysed by cytochrome o ubiquinol oxidase subunit II: SEEB0189_017075; cytochrome o ubiquinol oxidase subunit I: SEEB0189_017080.
  meso-2,6-Diaminoheptanedioate <=> UDP-N-acetylmuramoyl-L-alanyl-gamma-D-glutamyl-meso-2,6-diaminopimelate. ATP + UDP-N-acetylmuramoyl-L-alanyl-D-glutamate + meso-2,6-Diaminoheptanedioate <=> ADP + Orthophosphate + UDP-N-acetylmuramoyl-L-alanyl-gamma-D-glutamyl-meso-2,6-diaminopimelate (R02788, EC 6.3.2.13). Catalysed by UDP-N-acetylmuramoyl-L-alanyl-D-glutamate--2,6-diaminopimelate ligase: murE (SEEB0189_018770).
  UDP-N-acetylmuramoyl-L-alanyl-gamma-D-glutamyl-meso-2,6-diaminopimelate <=> UDP-N-acetylmuramoyl-L-alanyl-D-glutamyl-6-carboxy-L-lysyl-D-alanyl-D-alanine. ATP + UDP-N-acetylmuramoyl-L-alanyl-gamma-D-glutamyl-meso-2,6-diaminopimelate + D-Alanyl-D-alanine <=> ADP + Orthophosphate + UDP-N-acetylmuramoyl-L-alanyl-D-glutamyl-6-carboxy-L-lysyl-D-alanyl-D-alanine (R04617, EC 6.3.2.10). Catalysed by UDP-N-acetylmuramoyl-tripeptide--D-alanyl-D-alanine ligase: murF (SEEB0189_018765).
  UDP-N-acetylmuramoyl-L-alanyl-D-glutamyl-6-carboxy-L-lysyl-D-alanyl-D-alanine <=> Undecaprenyl-diphospho-N-acetylmuramoyl-L-alanyl-D-glutamyl-meso-2,6-diaminopimeloyl-D-alanyl-D-alanine. UDP-N-acetylmuramoyl-L-alanyl-D-glutamyl-6-carboxy-L-lysyl-D-alanyl-D-alanine + di-trans,poly-cis-Undecaprenyl phosphate <=> UMP + Undecaprenyl-diphospho-N-acetylmuramoyl-L-alanyl-D-glutamyl-meso-2,6-diaminopimeloyl-D-alanyl-D-alanine (R05630, EC 2.7.8.13). Catalysed by phospho-N-acetylmuramoyl-pentapeptide-transferase: mraY (SEEB0189_018760).
  Undecaprenyl-diphospho-N-acetylmuramoyl-L-alanyl-D-glutamyl-meso-2,6-diaminopimeloyl-D-alanyl-D-alanine <=> Undecaprenyl-diphospho-N-acetylmuramoyl-(N-acetylglucosamine)-L-alanyl-D-glutamyl-meso-2,6-diaminopimeloyl-D-alanyl-D-alanine. Undecaprenyl-diphospho-N-acetylmuramoyl-L-alanyl-D-glutamyl-meso-2,6-diaminopimeloyl-D-alanyl-D-alanine + UDP-N-acetyl-alpha-D-glucosamine <=> Undecaprenyl-diphospho-N-acetylmuramoyl-(N-acetylglucosamine)-L-alanyl-D-glutamyl-meso-2,6-diaminopimeloyl-D-alanyl-D-alanine + UDP (R05032, EC 2.4.1.227). Catalysed by UDP-N-acetylglucosamine--N-acetylmuramyl-(pentapeptide) pyrophosphoryl-undecaprenol N-acetylglucosamine transferase: murG (SEEB0189_018745).
  UDP-glucose <=> D-Glucose 1-phosphate. UDP-glucose + H2O <=> UMP + D-Glucose 1-phosphate (R00287, EC 3.6.1.9). Catalysed by nucleoside triphosphate diphosphatase: mazG.
  Sucrose <=> D-Glucose + D-Fructose. Sucrose + H2O <=> D-Fructose + D-Glucose (R00801, EC 3.2.1.20). Catalysed by alpha-glucosidase: SEEB0189_017290.
  alpha,alpha-Trehalose <=> D-Glucose. alpha,alpha-Trehalose + H2O <=> 2 D-Glucose (R00010, EC 3.2.1.28). Catalysed by alpha,alpha-trehalase: treF (SEEB0189_001865), treA (SEEB0189_010510).
  UDP-glucose <=> alpha,alpha'-Trehalose 6-phosphate. UDP-glucose + alpha-D-Glucose 6-phosphate <=> UDP + alpha,alpha'-Trehalose 6-phosphate (R02737, EC 2.4.1.15). Catalysed by trehalose 6-phosphate synthase: SEEB0189_009835.
  alpha,alpha'-Trehalose 6-phosphate <=> D-Glucose. H2O + alpha,alpha'-Trehalose 6-phosphate <=> D-Glucose + D-Glucose 6-phosphate (R00837, EC 3.2.1.93). Catalysed by trehalose-6-phosphate hydrolase: SEEB0189_020110.
  alpha,alpha'-Trehalose 6-phosphate <=> alpha,alpha-Trehalose. alpha,alpha'-Trehalose 6-phosphate + H2O <=> alpha,alpha-Trehalose + Orthophosphate (R02778, EC 3.1.3.12). Catalysed by trehalose 6-phosphate phosphatase: SEEB0189_009830.
  UDP-glucose <=> Cellulose. UDP-glucose + Cellulose <=> UDP + Cellulose (R02889, EC 2.4.1.12). Catalysed by cellulose synthase (UDP-forming): bcsA (SEEB0189_001785).
  Cellobiose <=> D-Glucose. Cellobiose + H2O <=> 2 D-Glucose (R00306, EC 3.2.1.21). Catalysed by beta-glucosidase: SEEB0189_008680.
  Cellodextrin <=> Cellobiose. Cellodextrin + (n-2) H2O <=> (n-2) D-Glucose + Cellobiose (R02887, EC 3.2.1.21). Catalysed by beta-glucosidase: SEEB0189_008680.
  beta-D-Glucoside <=> D-Glucose. beta-D-Glucoside + H2O <=> D-Glucose + ROH (R03527, EC 3.2.1.21). Catalysed by beta-glucosidase: SEEB0189_008680.
  D-Glucarate <=> 5-Dehydro-4-deoxy-D-glucarate. D-Glucarate <=> 5-Dehydro-4-deoxy-D-glucarate + H2O (R02752, EC 4.2.1.40). Catalysed by glucarate dehydratase: gudD (SEEB0189_005320).
  5-Dehydro-4-deoxy-D-glucarate <=> 2-Hydroxy-3-oxopropanoate. 5-Dehydro-4-deoxy-D-glucarate <=> Pyruvate + 2-Hydroxy-3-oxopropanoate (R02754, EC 4.1.2.20). Catalysed by 2-dehydro-3-deoxyglucarate aldolase: SEEB0189_003625.
  D-Glucarate <=> 2-Dehydro-3-deoxy-D-glucarate. D-Glucarate <=> 2-Dehydro-3-deoxy-D-glucarate + H2O (R08056, EC 4.2.1.40). Catalysed by glucarate dehydratase: gudD.
  L-Gulonate <=> D-Fructuronate. L-Gulonate + NAD+ <=> D-Fructuronate + NADH + H+ (R10848, EC 1.1.1.380). Catalysed by L-gulonate 5-dehydrogenase: SEEB0189_011995.
  3-Dehydro-L-gulonate <=> (4R,5S)-4,5,6-Trihydroxy-2,3-dioxohexanoate. 3-Dehydro-L-gulonate + NAD+ <=> (4R,5S)-4,5,6-Trihydroxy-2,3-dioxohexanoate + NADH + H+ (R02637, EC 1.1.1.130). Catalysed by 3-dehydro-L-gulonate 2-dehydrogenase: SEEB0189_001535.
  3-Dehydro-L-gulonate <=> (4R,5S)-4,5,6-Trihydroxy-2,3-dioxohexanoate. 3-Dehydro-L-gulonate + NADP+ <=> (4R,5S)-4,5,6-Trihydroxy-2,3-dioxohexanoate + NADPH + H+ (R02639, EC 1.1.1.130). Catalysed by 3-dehydro-L-gulonate 2-dehydrogenase: SEEB0189_001535.
  3-Dehydro-L-gulonate <=> 3-Dehydro-L-gulonate 6-phosphate. 3-Dehydro-L-gulonate + ATP <=> 3-Dehydro-L-gulonate 6-phosphate + ADP (R07127, EC 2.7.1.53). Catalysed by L-xylulokinase: SEEB0189_001505.
  L-Xylulose <=> L-Xylulose 5-phosphate. ATP + L-Xylulose <=> ADP + L-Xylulose 5-phosphate (R01901, EC 2.7.1.53). Catalysed by L-xylulokinase: SEEB0189_001505.
  L-Xylulose <=> L-Xylulose 1-phosphate. ATP + L-Xylulose <=> ADP + L-Xylulose 1-phosphate (R01902, EC 2.7.1.5). Catalysed by rhamnulokinase: rhaB (SEEB0189_022115).
  L-Xylulose 1-phosphate <=> Glycolaldehyde. L-Xylulose 1-phosphate <=> Glycerone phosphate + Glycolaldehyde (R01785, EC 4.1.2.19). Catalysed by rhamnulose-1-phosphate aldolase: SEEB0189_022125.
  L-Arabinose <=> L-Ribulose (R01761, EC 5.3.1.4). Catalysed by L-arabinose isomerase: SEEB0189_018880.
  O-Succinyl-L-homoserine <=> 2-Oxobutanoate. O-Succinyl-L-homoserine + H2O <=> 2-Oxobutanoate + Succinate + Ammonia (R00999, EC 2.5.1.48). Catalysed by cystathionine gamma-synthase: SEEB0189_021840.
  O-Succinyl-L-homoserine <=> L-Homocysteine. O-Succinyl-L-homoserine + Hydrogen sulfide <=> L-Homocysteine + Succinate (R01288, EC 2.5.1.48). Catalysed by cystathionine gamma-synthase: SEEB0189_021840.
  Indolepyruvate <=> Indole-3-acetaldehyde. Indolepyruvate <=> Indole-3-acetaldehyde + CO2 (R01974, EC 4.1.1.74). Catalysed by indolepyruvate decarboxylase: SEEB0189_007540.
  3,4-Dihydroxyphenylacetaldehyde <=> 3,4-Dihydroxyphenylacetate. 3,4-Dihydroxyphenylacetaldehyde + NAD+ + H2O <=> 3,4-Dihydroxyphenylacetate + NADH + H+ (R03300, EC 1.2.1.39). Catalysed by phenylacetaldehyde dehydrogenase: SEEB0189_004235.
  3-Hydroxyanthranilate <=> Cinnavalininate. 2 3-Hydroxyanthranilate + 4 Oxygen <=> Cinnavalininate + 2 Superoxide + 2 Hydrogen peroxide + 2 H+ (R02670, EC 1.11.1.21, 1.11.1.6). Catalysed by catalase: katE (SEEB0189_012940); catalase-peroxidase: SEEB0189_021805.
  Nicotinate D-ribonucleotide <=> Nicotinate. Nicotinate D-ribonucleotide + Diphosphate + ADP + Orthophosphate <=> Nicotinate + 5-Phospho-alpha-D-ribose 1-diphosphate + ATP + H2O + H+ (R01724, EC 6.3.4.21). Catalysed by nicotinate phosphoribosyltransferase: SEEB0189_014550.
  Nicotinate <=> Nicotinamide. Nicotinamide + H2O <=> Nicotinate + Ammonia (R01268, EC 3.5.1.19). Catalysed by nicotinamidase/pyrazinamidase: SEEB0189_013065.
  Nicotinate D-ribonucleotide <=> Deamino-NAD+. Deamino-NAD+ + H2O <=> AMP + Nicotinate D-ribonucleotide (R03004, EC 3.6.1.22, 3.6.1.9). Catalysed by NAD+ diphosphatase: nudC (SEEB0189_021530); nucleoside triphosphate diphosphatase: mazG.
  Nicotinate D-ribonucleotide <=> Nicotinate D-ribonucleoside. Nicotinate D-ribonucleotide + H2O <=> Nicotinate D-ribonucleoside + Orthophosphate (R03346, EC 3.1.3.5). Catalysed by 5'-nucleotidase: SEEB0189_015880; 5'/3'-nucleotidase: surE; 5'-nucleotidase / UDP-sugar diphosphatase: ushA.
  Nicotinate D-ribonucleoside <=> Nicotinate. Nicotinate D-ribonucleoside + Orthophosphate <=> Nicotinate + alpha-D-Ribose 1-phosphate + H+ (R02295, EC 2.4.2.1). Catalysed by purine-nucleoside phosphorylase: SEEB0189_007455; purine-nucleoside phosphorylase: deoD.
  NAD+ <=> NADP+. ATP + NAD+ <=> ADP + NADP+ (R00104, EC 2.7.1.23). Catalysed by NAD+ kinase: ppnK (SEEB0189_006420).
  NAD+ <=> NADP+. NADPH + NAD+ <=> NADP+ + NADH (R00112, EC 1.6.1.1). Catalysed by NAD(P) transhydrogenase: SEEB0189_021715.
  NAD+ <=> Nicotinamide. NAD+ + Histone N6-acetyl-L-lysine + H2O <=> Nicotinamide + Histone-L-lysine + O-Acetyl-ADP-ribose + H+ (R10633, EC 2.3.1.286). Catalysed by NAD-dependent protein deacetylase/lipoamidase: SEEB0189_013470.
  NAD+ <=> Nicotinamide. NAD+ + Protein N6-acetyl-L-lysine + H2O <=> Nicotinamide + Protein lysine + O-Acetyl-ADP-ribose + H+ (R10634, EC 2.3.1.286). Catalysed by NAD-dependent protein deacetylase/lipoamidase: SEEB0189_013470.
  NAD+ <=> NADP+. NADPH + NAD+ + H+ <=> NADP+ + NADH + H+ (R13176, EC 7.1.1.1). Catalysed by proton-translocating NAD(P)+ transhydrogenase subunit alpha: pntA (SEEB0189_012135); proton-translocating NAD(P)+ transhydrogenase subunit beta: pntB (SEEB0189_012130).
  dGDP <=> dGTP. dGTP + Pyruvate <=> dGDP + Phosphoenolpyruvate (R01858, EC 2.7.1.40). Catalysed by pyruvate kinase: SEEB0189_010040, SEEB0189_012645.
  dGDP <=> dGMP. ATP + dGMP <=> ADP + dGDP (R02090, EC 2.7.4.8). Catalysed by guanylate kinase: gmk.
  dCDP <=> dCMP. ATP + dCMP <=> ADP + dCDP (R01665, EC 2.7.4.25). Catalysed by CMP/dCMP kinase: cmk.
  2-(alpha-D-Mannosyl)-3-phosphoglycerate <=> 2-O-(alpha-D-Mannosyl)-D-glycerate. 2-(alpha-D-Mannosyl)-3-phosphoglycerate + H2O <=> 2-O-(alpha-D-Mannosyl)-D-glycerate + Orthophosphate (R05790, EC 3.1.3.70). Catalysed by mannosyl-3-phosphoglycerate phosphatase: SEEB0189_009555.
  L-Alanine <=> D-Alanine (R00401, EC 5.1.1.1). Catalysed by alanine racemase: SEEB0189_010480, alr (SEEB0189_021210).
  Formate <=> CO2. Formate + NAD+ <=> H+ + CO2 + NADH (R00519, EC 1.17.1.9). Catalysed by formate dehydrogenase major subunit: SEEB0189_022170, SEEB0189_022175; formate dehydrogenase iron-sulfur subunit: SEEB0189_022180; formate dehydrogenase subunit gamma: SEEB0189_022185.
  L-Citrulline <=> L-Arginine. L-Arginine + H2O <=> L-Citrulline + Ammonia (R00552, EC 3.5.3.6). Catalysed by arginine deiminase: SEEB0189_020050.
  L-Arginine <=> D-Arginine (R00567, EC 5.1.1.10). Catalysed by amino-acid racemase: SEEB0189_005045.
  Indole <=> L-Tryptophan. L-Serine + Indole <=> L-Tryptophan + H2O (R00674, EC 4.2.1.20). Catalysed by tryptophan synthase alpha chain: SEEB0189_010865; tryptophan synthase beta chain: SEEB0189_010870.
  3-Dehydroshikimate <=> Shikimate. Shikimate + NAD+ <=> 3-Dehydroshikimate + NADH + H+ (R06847, EC 1.1.1.282). Catalysed by quinate/shikimate dehydrogenase: SEEB0189_012740.
  Pyridoxal phosphate <=> Pyridoxamine phosphate. Pyridoxamine phosphate + H2O + Oxygen <=> Pyridoxal phosphate + Ammonia + Hydrogen peroxide (R00277, EC 1.4.3.5). Catalysed by pyridoxamine 5'-phosphate oxidase: SEEB0189_012295.
  Pyridoxamine phosphate <=> Pyridoxamine. ATP + Pyridoxamine <=> ADP + Pyridoxamine phosphate (R02493, EC 2.7.1.35). Catalysed by pyridoxine kinase: pdxK, SEEB0189_012285.
  D-Glucono-1,5-lactone <=> D-Glucose. D-Glucose + Ubiquinone <=> D-Glucono-1,5-lactone + Ubiquinol (R06620, EC 1.1.5.2). Catalysed by quinoprotein glucose dehydrogenase: SEEB0189_018495.
  D-Gluconic acid <=> 6-Phospho-D-gluconate. ATP + D-Gluconic acid <=> ADP + 6-Phospho-D-gluconate (R01737, EC 2.7.1.12). Catalysed by gluconokinase: gntK (SEEB0189_002170), idnK (SEEB0189_019965).
  2-Dehydro-3-deoxy-D-gluconate <=> (4S)-4,6-Dihydroxy-2,5-dioxohexanoate. 2-Dehydro-3-deoxy-D-gluconate + NAD+ <=> (4S)-4,6-Dihydroxy-2,5-dioxohexanoate + NADH + H+ (R01542, EC 1.1.1.127). Catalysed by 2-dehydro-3-deoxy-D-gluconate 5-dehydrogenase: SEEB0189_005035.
  O-Phospho-L-serine <=> L-Cysteine. O-Phospho-L-serine + Hydrogen sulfide <=> L-Cysteine + Orthophosphate (R07274, EC 2.5.1.47). Catalysed by cysteine synthase: SEEB0189_007415.
  Thymine <=> Thymidine. Thymidine + Orthophosphate <=> Thymine + 2-Deoxy-D-ribose 1-phosphate (R01570, EC 2.4.2.2, 2.4.2.4). Catalysed by thymidine phosphorylase: SEEB0189_019540; purine/pyrimidine-nucleoside phosphorylase: SEEB0189_017345.
  Thymidine <=> dTMP. ATP + Thymidine <=> ADP + dTMP (R01567, EC 2.7.1.21). Catalysed by thymidine kinase: SEEB0189_010750.
  dTTP <=> dTMP. dTTP + H2O <=> dTMP + Diphosphate (R11323, EC 3.6.1.9, 3.6.1.-). Catalysed by nucleoside triphosphate diphosphatase: mazG; nucleoside triphosphate pyrophosphatase: SEEB0189_003000.
  dTMP <=> Thymine. dTMP + H2O <=> Thymine + 2-Deoxy-D-ribose 1-phosphate (R12956, EC 3.2.2.10). Catalysed by pyrimidine/purine-5'-nucleotide nucleosidase: SEEB0189_005280.

Name of this pathway: Metabolic pathways - Salmonella enterica subsp. enterica serovar Bareilly
KEGG pathway seeb01100
